Path2Models BMID000000140305: Alanine, aspartate and glutamate metabolism
Organism: Prochlorococcus marinus (strain MIT 9312)
24 reactions and 16 genes.
The model assigns no subsystems; reactions are grouped by the KEGG pathway of their KEGG reaction, so a group may be only a fragment of its pathway. Arrows are two-way because the pipeline did not curate directions.

- H2O + L-glutamine zwitterion + 5-phosphoribosyl diphosphate ⇌ diphosphate(3-) + 5-phosphonato-D-ribosylaminium(1-) + L-glutamate in the intracellular. 5-phosphoribosylamine:diphosphate phospho-alpha-D-ribosyltransferase (glutamate-amidating) (EC 2.4.2.14), encoded by PMT9312_0004.
- H2O + 2 ATP + L-glutamine zwitterion + bicarbonate ⇌ 2 H(+) + carbamoyl phosphate(2-) + 2 ADP + L-glutamate + phosphate in the intracellular. hydrogen-carbonate:L-glutamine amido-ligase (ADP-forming, carbamate-phosphorylating) (EC 6.3.5.5), encoded by PMT9312_0848 or PMT9312_0975.
- H(+) + N-carbamoyl-L-aspartate(2-) + phosphate ⇌ carbamoyl phosphate(2-) + L-aspartate(1-) in the intracellular. carbamoyl-phosphate:L-aspartate carbamoyltransferase (EC 2.1.3.2), encoded by PMT9312_0235.
- H(+) + IMP(2-) + L-aspartate(1-) + GTP ⇌ 2 H(+) + GDP(2-) + N(6)-(1,2-dicarboxylatoethyl)-AMP(4-) + phosphate in the intracellular. IMP:L-aspartate ligase (GDP-forming) (EC 6.3.4.4), encoded by PMT9312_0507.
- AMP + fumarate(2-) ⇌ N(6)-(1,2-dicarboxylatoethyl)-AMP(4-) in the intracellular. N6-(1,2-dicarboxyethyl)AMP AMP-lyase (fumarate-forming) (EC 4.3.2.2), encoded by PMT9312_1558.
- H2O + N-acetyl-L-aspartate(2-) ⇌ acetate + L-aspartate(1-) in the intracellular. N-Acetyl-L-aspartate amidohydrolase (EC 3.5.1.15), encoded by PMT9312_0224.
- H2O + ATP + L-glutamine zwitterion + L-aspartate(1-) ⇌ H(+) + diphosphate(3-) + AMP + L-asparagine zwitterion + L-glutamate in the intracellular. L-aspartate:L-glutamine amido-ligase (AMP-forming) (EC 6.3.5.4), encoded by PMT9312_1324 or PMT9312_0979.
- NH4(+) + L-aspartate(1-) ⇌ L-asparagine zwitterion + H2O in the intracellular. L-Asparagine amidohydrolase (EC 3.5.1.1, 3.5.1.38, 3.5.5.4), encoded by PMT9312_0979 or PMT9312_1324.
- H(+) + diphosphate(3-) + AMP + L-asparagine zwitterion ⇌ NH4(+) + ATP + L-aspartate(1-) in the intracellular. L-aspartate:ammonia ligase (AMP-forming) (EC 6.3.1.1, 6.3.5.4), encoded by PMT9312_0979 or PMT9312_1324.
- H2O + dioxygen + L-aspartate(1-) ⇌ NH4(+) + hydrogen peroxide + oxaloacetate in the intracellular. L-Aspartic acid:oxygen oxidoreductase (deaminating) (EC 1.4.3.15, 1.4.3.16, 1.4.3.2), encoded by PMT9312_0104.
- H(+) + L-glutamine zwitterion + ADP + phosphate ⇌ NH4(+) + ATP + L-glutamate in the intracellular. L-Glutamate:ammonia ligase (ADP-forming) (EC 6.3.1.2), encoded by PMT9312_0880.
- oxaloacetate + L-glutamate ⇌ 2-oxoglutarate + L-aspartate(1-) in the intracellular. L-Aspartate:2-oxoglutarate aminotransferase (EC 2.6.1.1), encoded by PMT9312_0674.
- H(+) + NADH(2-) + 2-oxoglutarate + L-glutamine zwitterion ⇌ NAD(+) + 2 L-glutamate in the intracellular. L-glutamate:NAD+ oxidoreductase (transaminating) (EC 1.4.1.14), encoded by PMT9312_0674 or PMT9312_1324.
- L-glutamine zwitterion + beta-D-fructofuranose 6-phosphate(2-) ⇌ 2-ammonio-2-deoxy-D-glucopyranose 6-phosphate(1-) + L-glutamate in the intracellular. L-glutamine:D-fructose-6-phosphate isomerase (deaminating) (EC 2.6.1.16), encoded by PMT9312_1699.
- H2O + L-glutamine zwitterion ⇌ NH4(+) + L-glutamate in the intracellular. L-Glutamine amidohydrolase (EC 1.4.1.13, 1.4.7.1, 3.5.1.2, 3.5.1.38, 4.3.3.6, 6.3.5.4, 6.3.5.5), encoded by PMT9312_0880.
- H(+) + 2-oxoglutarate + L-glutamine zwitterion + NADPH ⇌ NADP(+) + 2 L-glutamate in the intracellular. L-Glutamate:NADP+ oxidoreductase (transaminating) (EC 1.4.1.13), encoded by PMT9312_0674 or PMT9312_1324.
- H2O + NAD(+) + L-glutamate ⇌ H(+) + NADH(2-) + NH4(+) + 2-oxoglutarate in the intracellular. L-glutamate:NAD+ oxidoreductase (deaminating) (EC 1.4.1.2, 1.4.1.3, 1.4.1.4), encoded by PMT9312_0674.
- H2O + NADP(+) + L-glutamate ⇌ H(+) + NH4(+) + 2-oxoglutarate + NADPH in the intracellular. L-Glutamate:NADP+ oxidoreductase (deaminating) (EC 1.4.1.13, 1.4.1.2, 1.4.1.3, 1.4.1.4), encoded by PMT9312_0674.
- pyruvate + L-glutamate ⇌ 2-oxoglutarate + L-alanine zwitterion in the intracellular. L-Alanine:2-oxoglutarate aminotransferase (EC 2.6.1.2), encoded by PMT9312_0881 or PMT9312_0674.
- pyruvate + glycine ⇌ L-alanine zwitterion + glyoxylate in the intracellular. L-Alanine:glyoxylate aminotransferase (EC 2.6.1.44), encoded by PMT9312_0881.
- H2O + L-alanine zwitterion + NAD(+) ⇌ H(+) + NADH(2-) + NH4(+) + pyruvate in the intracellular. L-Alanine:NAD+ oxidoreductase (deaminating) (EC 1.4.1.1), encoded by PMT9312_0881.
- pyruvate + L-aspartate(1-) ⇌ L-alanine zwitterion + oxaloacetate in the intracellular. L-alanine:oxaloacetate aminotransferase (EC 2.6.1.12), encoded by PMT9312_0881.
- H(+) + diphosphate(3-) + AMP + (N(omega)-L-arginino)succinate(1-) ⇌ L-citrulline zwitterion + ATP + L-aspartate(1-) in the intracellular. L-Citrulline:L-aspartate ligase (AMP-forming) (EC 6.3.4.5), encoded by PMT9312_1800.
- L-argininium(1+) + fumarate(2-) ⇌ (N(omega)-L-arginino)succinate(1-) in the intracellular. 2-(Nomega-L-arginino)succinate arginine-lyase (fumarate-forming) (EC 4.3.2.1), encoded by PMT9312_0012.

Genes: PMT9312_0004, PMT9312_1558, PMT9312_0507, PMT9312_0848, PMT9312_0975, PMT9312_0235, PMT9312_0224, PMT9312_1324, PMT9312_0979, PMT9312_0104, PMT9312_0674, PMT9312_1800, PMT9312_0012, PMT9312_0881, PMT9312_0880, PMT9312_1699